Pathway: Sulfur cycle - Infirmifilum lucidum
KEGG pathway thel01320
Organism: Infirmifilum lucidum (Prokaryotes > Archaea > Thermoproteota > Infirmifilum)
Projected from a reference pathway through KEGG orthologs, so not all of it need apply to this organism.
Only part of this genome's gene assignments is listed here.
Class: Pathway map

Reactions:
  3'-Phosphoadenylyl sulfate => Sulfite. Thioredoxin + 3'-Phosphoadenylyl sulfate <=> Thioredoxin disulfide + Sulfite + Adenosine 3',5'-bisphosphate (R02021, EC 1.8.4.8). Catalysed by phosphoadenosine phosphosulfate reductase: IG193_04265.
  Links Hydrogen sulfide and Sulfur. Hydrogen sulfide + NAD+ <=> Sulfur + NADH + H+ (R10419, EC 1.8.1.18). Catalysed by CoA-dependent NAD(P)H sulfur oxidoreductase: IG193_06880.
  Links Hydrogen sulfide and Sulfur. Hydrogen sulfide + NADP+ <=> Sulfur + NADPH + H+ (R10438, EC 1.8.1.18). Catalysed by CoA-dependent NAD(P)H sulfur oxidoreductase: IG193_06880.

Modules complete in this genome:
  Sulfur reduction, sulfur => sulfide (M00986)
